Valine, leucine, and isoleucine metabolism in Bilophila wadsworthia ATCC 49260
Subsystem of AGORA2 Bilophila wadsworthia ATCC 49260, a genome-scale metabolic model of Bilophila wadsworthia ATCC 49260, version 2.01. It holds 27 reactions and 18 genes.

1. (R)-2,3-Dihydroxy-3-methylpentanoate:NADP+ oxidoreductase, EC 1.1.1.86
   (R)-2,3-Dihydroxy-3-methylpentanoate + NADP+ <-> (R)-3-Hydroxy-3-methyl-2-oxopentanoate + H+ + NADPH  (cytosol)
   Genes: T370_RS0107605

2. (S)-2-Aceto-2-hydroxybutanoate isomerase, EC 1.1.1.86, 5.4.99.3
   (S)-2-Aceto-2-hydroxybutanoate <-> (R)-3-Hydroxy-3-methyl-2-oxopentanoate  (cytosol)
   Genes: T370_RS0107605

3. acyl-CoA dehydrogenase (Isobutiryl-CoA), EC 1.3.8.1
   2 isobutyryl-CoA(4-) + O2 -> 2 2-Methylprop-2-enoyl-CoA + 2 H2O  (cytosol)
   Genes: T370_RS0101630

4. dihydroxy-acid dehydratase (2,3-dihydroxy-3-methylbutanoate), EC 4.2.1.9
   (R)-2,3-Dihydroxy-3-methylbutanoate -> 3-methyl-2-oxobutanoate + H2O  (cytosol)
   Genes: T370_RS0106410

5. 3-methyl-2-oxobutanoate synthase, EC 2.3.3.13, 4.1.3.12
   3-Carboxy-3-hydroxy-4-methylpentanoate + CoA + H+ <-> 3-methyl-2-oxobutanoate + Acetyl-CoA + H2O  (cytosol)
   Genes: T370_RS0120575

6. Valine Transaminase, EC 2.6.1.42, 2.6.1.6
   2-Oxoglutarate + L-valine <-> 3-methyl-2-oxobutanoate + L-glutamate  (cytosol)
   Genes: T370_RS0112590

7. Isoleucine Transaminase, EC 2.6.1.42
   2-Oxoglutarate + L-isoleucine <-> 3-methyl-2-oxopentanoate + L-glutamate  (cytosol)
   Genes: T370_RS0112590

8. 2-oxoisovalerate dehydrogenase (acylating; 3-methyl-2-oxopentanoate), EC 1.2.1.25
   3-methyl-2-oxopentanoate + CoA + NAD+ -> 2-methylbutanoyl-CoA(4-) + CO2 + NADH  (cytosol)

9. (S)-2-methylbutanoyl-CoA:oxygen 2,3-oxidoreductase, EC 1.3.8.1
   2 2-methylbutanoyl-CoA(4-) + O2 -> 2 2-methylcrotonoyl-CoA(4-) + 2 H2O  (cytosol)
   Genes: T370_RS0101630

10. Leucine Transaminase, EC 2.6.1.42, 2.6.1.6, 2.6.1.67
   2-Oxoglutarate + L-leucine <-> 4-methyl-2-oxopentanoate + L-glutamate  (cytosol)
   Genes: T370_RS0112590

11. 2-oxoisovalerate dehydrogenase (acylating; 4-methyl-2-oxopentaoate), EC 1.2.1.25
   4-methyl-2-oxopentanoate + CoA + NAD+ <-> CO2 + Isovaleryl-CoA + NADH  (cytosol)

12. Dihydroxy-acid dehydratase (2,3-dihydroxy-3-methylpentanoate), EC 4.2.1.9
   (R)-2,3-Dihydroxy-3-methylpentanoate -> 3-methyl-2-oxopentanoate + H2O  (cytosol)
   Genes: T370_RS0106410

13. 3 hydroxyisobutyrate dehydrogenase, EC 1.1.1.31
   3-hydroxy-2-methylpropanoate + NAD+ -> 2-methyl-3-oxopropanoate + H+ + NADH  (cytosol)
   Genes: T370_RS0101655 or T370_RS0101625

14. methylmalonate-semialdehyde dehydrogenase, EC 1.2.1.27
   2-methyl-3-oxopropanoate + CoA + NAD+ -> CO2 + NADH + Propanoyl-CoA  (cytosol)
   Genes: T370_RS0115840

15. 3-isopropylmalate dehydrogenase (EC 1.1.1.85)
   3-Carboxy-2-hydroxy-4-methylpentanoate + NAD+ <-> 3-Carboxy-4-methyl-2-oxopentanoate + H+ + NADH  (cytosol)
   Genes: T370_RS0120270

16. 3-isopropylmalate dehydratase, EC 4.2.1.33
   3-Carboxy-2-hydroxy-4-methylpentanoate <-> 2-Isopropylmaleate + H2O  (cytosol)
   Genes: (T370_RS0120585 or T370_RS0116750) or (T370_RS0116755 or T370_RS0120580) or ((T370_RS0116755 or T370_RS0120580) and (T370_RS0120585 or T370_RS0116750))

17. 2-isopropylmalate hydratase, EC 4.2.1.33
   2-Isopropylmaleate + H2O <-> 3-Carboxy-3-hydroxy-4-methylpentanoate  (cytosol)
   Genes: (T370_RS0116750 or T370_RS0120585) or (T370_RS0116755 or T370_RS0120580) or ((T370_RS0116750 or T370_RS0120585) and (T370_RS0116755 or T370_RS0120580))

18. ketol-acid reductoisomerase (2,3-dihydroxy-3-methylbutanoate), EC 1.1.1.86
   (R)-2,3-Dihydroxy-3-methylbutanoate + NADP+ <-> (S)-2-Acetolactate + H+ + NADPH  (cytosol)
   Genes: T370_RS0107605

19. 2-Acetolactate pyruvate-lyase (carboxylating), EC 2.2.1.6
   (S)-2-Acetolactate + Thiamine diphosphate <-> Hydroxy ethyl Thiamin diphosphate + Pyruvate  (cytosol)
   Genes: (T370_RS0107595 or T370_RS0113960) and T370_RS0107600

20. (S)-2-Aceto-2-hydroxybutanoate pyruvate-lyase (carboxylating), EC 2.2.1.6
   2-Oxobutanoate + Hydroxy ethyl Thiamin diphosphate <-> (S)-2-Aceto-2-hydroxybutanoate + Thiamine diphosphate  (cytosol)
   Genes: T370_RS0107600 and (T370_RS0107595 or T370_RS0113960)

21. pyruvatethiamin diphosphate acetaldehydetransferase, EC 2.2.1.6
   H+ + Pyruvate + Thiamine diphosphate -> CO2 + Hydroxy ethyl Thiamin diphosphate  (cytosol)
   Genes: ((T370_RS0113960 or T370_RS0107595) and T370_RS0107600) or (unknown gene and T370_RS0100260)

22. Lipoamide synthase, EC 1.2.4.1
   S-Acetyldihydrolipoamide + Thiamine diphosphate -> Hydroxy ethyl Thiamin diphosphate + lipoamide  (cytosol)
   Genes: unknown gene and T370_RS0100260

23. (S)-2-Acetolactate isomerase, EC 5.4.99.3, 1.1.1.86
   (S)-2-Acetolactate <-> 2-Oxo-3-hydroxyisovalerate  (cytosol)
   Genes: T370_RS0107605

24. ketol-acid reductoisomerase (2,3-dihydroxy-3-methylbutanoate), EC 1.1.1.86
   (R)-2,3-Dihydroxy-3-methylbutanoate + NADP+ <-> 2-Oxo-3-hydroxyisovalerate + H+ + NADPH  (cytosol)
   Genes: T370_RS0107605

25. 2-Methylacetyl-CoA thiolase, EC 2.3.1.16
   2-methylacetoacetyl-CoA(4-) + CoA -> Acetyl-CoA + Propanoyl-CoA  (cytosol)
   Genes: T370_RS0101620

26. methylmalonate-semialdehyde dehydrogenase (propanol), EC 1.2.1.27
   CoA + NAD+ + Propanal -> H+ + NADH + Propanoyl-CoA  (cytosol)

27. methylmalonate-semialdehyde dehydrogenase (malonic semialdehyde), EC 1.2.1.27
   CoA + 3-oxopropanoate + NAD+ -> Acetyl-CoA + CO2 + NADH  (cytosol)
   Genes: T370_RS0115840

Genes: T370_RS0107605, T370_RS0120575, T370_RS0107600, T370_RS0107595, T370_RS0113960, T370_RS0100260, T370_RS0101630, T370_RS0106410, T370_RS0101655, T370_RS0101625, T370_RS0112590, T370_RS0120270, T370_RS0120585, T370_RS0116750, T370_RS0116755, T370_RS0120580, T370_RS0101620, T370_RS0115840